One subsystem of Path2Models BMID000000141683, a genome-scale metabolic model of Flavobacterium indicum (strain DSM 17447 / CIP 109464 / GPTSA100-9): 4 reactions and 6 genes.
The model assigns no subsystems; reactions are grouped by the KEGG pathway of their KEGG reaction, so a group may be only a fragment of its pathway. Arrows are two-way because the pipeline did not curate directions.

1. dTDP-6-deoxy-L-talose:NADP+ 4-oxidoreductase, EC 1.1.1.133, 1.1.1.134
   H(+) + dTDP-4-dehydro-6-deoxy-L-mannose(2-) + NADPH <-> NADP(+) + dTDP-6-deoxy-beta-L-mannose  (intracellular)
   Genes: KQS_13870

2. dTDP-4-dehydro-6-deoxy-D-glucose 3,5-epimerase, EC 5.1.3.13
   dTDP-4-dehydro-6-deoxy-L-mannose(2-) <-> dTDP-4-dehydro-6-deoxy-alpha-D-glucose  (intracellular)
   Genes: KQS_13875

3. dTDPglucose 4,6-hydro-lyase, EC 4.2.1.46
   H2O + dTDP-4-dehydro-6-deoxy-alpha-D-glucose <-> dTDP-alpha-D-glucose  (intracellular)
   Genes: KQS_13820 or KQS_13885

4. dTTP:alpha-D-glucose-1-phosphate thymidylyltransferase, EC 2.7.7.24, 2.7.7.33
   H(+) + diphosphate(3-) + dTDP-alpha-D-glucose <-> H(+) + dTTP(3-) + alpha-D-glucose 1-phosphate(2-)  (intracellular)
   Genes: KQS_12730 or KQS_13880

Genes: KQS_13870, KQS_13875, KQS_13820, KQS_13885, KQS_12730, KQS_13880

Subsystem: Polyketide sugar unit biosynthesis